One subsystem of AGORA2 Escherichia coli DEC12D, a genome-scale metabolic model of Escherichia coli DEC12D, version 2.01: 133 reactions and 13 genes.

1. 10-methyl-trans-undec-2-enoyl-ACPNAD+ oxidoreductase (A-specific), EC 1.3.1.9
   10-methyl-trans-undec-2-enoyl-ACP + proton + Nicotinamide adenine dinucleotide - reduced => 10-methyl-undecanoyl-ACP + Nicotinamide adenine dinucleotide  (cytosol)
   Genes: BC90_RS17175
   MetaNetX MNXR27722

2. 10-methyl-undecanoyl-ACPmalonyl-[acyl-carrier-protein] C-acyltransferase (decarboxylating), EC 2.3.1.41
   10-methyl-undecanoyl-ACP + proton + Malonyl-[acyl-carrier protein] => 12-methyl-3-oxo-tridecanoyl-ACP + acyl carrier protein + Carbon dioxide  (cytosol)
   Genes: BC90_RS18510 and BC90_RS18530
   MetaNetX MNXR47572

3. 12-methyl-3-oxo-tridecanoyl-ACPNADP+ oxidoreductase, EC 1.1.1.100
   12-methyl-3-oxo-tridecanoyl-ACP + proton + Nicotinamide adenine dinucleotide phosphate - reduced <=> 12-methyl-3-hydroxy-tridecanoyl-ACP + Nicotinamide adenine dinucleotide phosphate  (cytosol)
   Genes: BC90_RS01110 or BC90_RS18520
   MetaNetX MNXR27700

4. Fatty-acyl-ACP synthase (n-C14:0ACP), reversed
   acyl carrier protein + Carbon dioxide + Water + Myristoyl-ACP (n-C14:0ACP) + 2 Nicotinamide adenine dinucleotide phosphate => Dodecanoyl-ACP (n-C12:0ACP) + 3 proton + Malonyl-[acyl-carrier protein] + 2 Nicotinamide adenine dinucleotide phosphate - reduced  (cytosol)
   MetaNetX MNXR55397

5. 3-oxoacyl-[acyl-carrier-protein] synthase (n-C14:0), EC 2.3.1.41
   Dodecanoyl-ACP (n-C12:0ACP) + proton + Malonyl-[acyl-carrier protein] => 3-Oxotetradecanoyl-[acyl-carrier protein] + acyl carrier protein + Carbon dioxide  (cytosol)
   Genes: (BC90_RS18530 and BC90_RS18510) or BC90_RS11310
   MetaNetX MNXR81382

6. 3-oxoacyl-[acyl-carrier-protein] reductase (n-C14:0), EC 1.1.1.100
   3-Oxotetradecanoyl-[acyl-carrier protein] + proton + Nicotinamide adenine dinucleotide phosphate - reduced <=> (R)-3-Hydroxytetradecanoyl-[acyl-carrier protein] + Nicotinamide adenine dinucleotide phosphate  (cytosol)
   Genes: BC90_RS18520 or BC90_RS01110
   MetaNetX MNXR68185

7. 3-hydroxyacyl-[acyl-carrier-protein] dehydratase (n-C14:0), EC 4.2.1.59
   (R)-3-Hydroxytetradecanoyl-[acyl-carrier protein] => Water + trans-Tetradec-2-enoyl-[acyl-carrier protein]  (cytosol)
   MetaNetX MNXR68170

8. enoyl-[acyl-carrier-protein] reductase (NADH) (n-C14:0), EC 1.3.1.9
   proton + Nicotinamide adenine dinucleotide - reduced + trans-Tetradec-2-enoyl-[acyl-carrier protein] => Myristoyl-ACP (n-C14:0ACP) + Nicotinamide adenine dinucleotide  (cytosol)
   Genes: BC90_RS17175
   MetaNetX MNXR68773

9. 3-oxoacyl-[acyl-carrier-protein] synthase (n-C16:0), EC 2.3.1.41
   proton + Malonyl-[acyl-carrier protein] + Myristoyl-ACP (n-C14:0ACP) => 3-Oxohexadecanoyl-[acyl-carrier protein] + acyl carrier protein + Carbon dioxide  (cytosol)
   Genes: (BC90_RS18510 and BC90_RS18530) or BC90_RS11310
   MetaNetX MNXR81383

10. 3-oxoacyl-[acyl-carrier-protein] reductase (n-C16:0), EC 1.1.1.100
   3-Oxohexadecanoyl-[acyl-carrier protein] + proton + Nicotinamide adenine dinucleotide phosphate - reduced <=> R-3-hydroxypalmitoyl-[acyl-carrier protein] + Nicotinamide adenine dinucleotide phosphate  (cytosol)
   Genes: BC90_RS18520 or BC90_RS01110
   MetaNetX MNXR68186

11. 3-hydroxyacyl-[acyl-carrier-protein] dehydratase (n-C16:0), EC 4.2.1.59
   R-3-hydroxypalmitoyl-[acyl-carrier protein] => Water + trans-Hexadec-2-enoyl-[acyl-carrier protein]  (cytosol)
   MetaNetX MNXR68172

12. enoyl-[acyl-carrier-protein] reductase (NADH) (n-C16:0), EC 1.3.1.9
   proton + Nicotinamide adenine dinucleotide - reduced + trans-Hexadec-2-enoyl-[acyl-carrier protein] => Nicotinamide adenine dinucleotide + Palmitoyl-ACP (n-C16:0ACP)  (cytosol)
   Genes: BC90_RS17175
   MetaNetX MNXR74372

13. 3-oxoacyl-[acyl-carrier-protein] synthase (n-C18:0), EC 2.3.1.41
   proton + Malonyl-[acyl-carrier protein] + Palmitoyl-ACP (n-C16:0ACP) => 3-Oxooctadecanoyl-[acyl-carrier protein] + acyl carrier protein + Carbon dioxide  (cytosol)
   Genes: BC90_RS18530 and BC90_RS18510
   MetaNetX MNXR79893

14. 3-oxoacyl-[acyl-carrier-protein] reductase (n-C18:0), EC 1.1.1.100
   3-Oxooctadecanoyl-[acyl-carrier protein] + proton + Nicotinamide adenine dinucleotide phosphate - reduced <=> (R)-3-Hydroxyoctadecanoyl-[acyl-carrier protein] + Nicotinamide adenine dinucleotide phosphate  (cytosol)
   Genes: BC90_RS01110 or BC90_RS18520
   MetaNetX MNXR27735

15. 3-hydroxyacyl-[acyl-carrier-protein] dehydratase (n-C18:0), EC 4.2.1.59
   (R)-3-Hydroxyoctadecanoyl-[acyl-carrier protein] => Water + trans-octadec-2-enoyl-[acyl-carrier protein]  (cytosol)
   MetaNetX MNXR27736

16. enoyl-[acyl-carrier-protein] reductase (NADH) (n-C18:0), EC 1.3.1.9
   proton + Nicotinamide adenine dinucleotide - reduced + trans-octadec-2-enoyl-[acyl-carrier protein] => Nicotinamide adenine dinucleotide + Octadecanoyl-ACP (n-C18:0ACP)  (cytosol)
   Genes: BC90_RS17175
   MetaNetX MNXR27738

17. 3-oxoacyl-[acyl-carrier-protein] synthase (n-C10:0), EC 2.3.1.41
   proton + Malonyl-[acyl-carrier protein] + Octanoyl-ACP (n-C8:0ACP) => 3-Oxodecanoyl-[acyl-carrier protein] + acyl carrier protein + Carbon dioxide  (cytosol)
   Genes: (BC90_RS18530 and BC90_RS18510) or BC90_RS11310
   MetaNetX MNXR81380

18. 3-oxoacyl-[acyl-carrier-protein] reductase (n-C10:0), EC 1.1.1.100
   3-Oxodecanoyl-[acyl-carrier protein] + proton + Nicotinamide adenine dinucleotide phosphate - reduced <=> (R)-3-Hydroxydecanoyl-[acyl-carrier protein] + Nicotinamide adenine dinucleotide phosphate  (cytosol)
   Genes: BC90_RS18520 or BC90_RS01110
   MetaNetX MNXR68183

19. 3-hydroxyacyl-[acyl-carrier-protein] dehydratase (n-C10:0), EC 4.2.1.59
   (R)-3-Hydroxydecanoyl-[acyl-carrier protein] => Water + trans-Dec-2-enoyl-[acyl-carrier protein]  (cytosol)
   MetaNetX MNXR68167

20. enoyl-[acyl-carrier-protein] reductase (NADH) (n-C10:0), EC 1.3.1.9
   proton + Nicotinamide adenine dinucleotide - reduced + trans-Dec-2-enoyl-[acyl-carrier protein] => Decanoyl-ACP (n-C10:0ACP) + Nicotinamide adenine dinucleotide  (cytosol)
   Genes: BC90_RS17175
   MetaNetX MNXR68768

21. 3-oxoacyl-[acyl-carrier-protein] synthase (n-C12:0), EC 2.3.1.41
   Decanoyl-ACP (n-C10:0ACP) + proton + Malonyl-[acyl-carrier protein] => 3-Oxododecanoyl-[acyl-carrier protein] + acyl carrier protein + Carbon dioxide  (cytosol)
   Genes: (BC90_RS18510 and BC90_RS18530) or BC90_RS11310
   MetaNetX MNXR81381

22. 3-oxoacyl-[acyl-carrier-protein] reductase (n-C12:0), EC 1.1.1.100
   3-Oxododecanoyl-[acyl-carrier protein] + proton + Nicotinamide adenine dinucleotide phosphate - reduced <=> (R)-3-Hydroxydodecanoyl-[acyl-carrier protein] + Nicotinamide adenine dinucleotide phosphate  (cytosol)
   Genes: BC90_RS18520 or BC90_RS01110
   MetaNetX MNXR68184

23. 3-hydroxyacyl-[acyl-carrier-protein] dehydratase (n-C12:0), EC 4.2.1.59
   (R)-3-Hydroxydodecanoyl-[acyl-carrier protein] => Water + trans-Dodec-2-enoyl-[acyl-carrier protein]  (cytosol)
   MetaNetX MNXR68168

24. enoyl-[acyl-carrier-protein] reductase (NADH) (n-C12:0), EC 1.3.1.9
   proton + Nicotinamide adenine dinucleotide - reduced + trans-Dodec-2-enoyl-[acyl-carrier protein] => Dodecanoyl-ACP (n-C12:0ACP) + Nicotinamide adenine dinucleotide  (cytosol)
   Genes: BC90_RS17175
   MetaNetX MNXR68770

25. 10-methyl-dodecanoyl-ACPmalonyl-[acyl-carrier-protein] C-acyltransferase (decarboxylating), EC 2.3.1.41
   10-methyl-dodecanoyl-ACP + proton + Malonyl-[acyl-carrier protein] => 12-methyl-3-oxo-tetra-decanoyl-ACP + acyl carrier protein + Carbon dioxide  (cytosol)
   Genes: BC90_RS18530 and BC90_RS18510
   MetaNetX MNXR47558

26. 12-methyl-3-oxo-tetra-decanoyl-ACPNADP+ oxidoreductase, EC 1.1.1.100
   12-methyl-3-oxo-tetra-decanoyl-ACP + proton + Nicotinamide adenine dinucleotide phosphate - reduced <=> 12-methyl-3-hydroxy-tetra-decanoyl-ACP + Nicotinamide adenine dinucleotide phosphate  (cytosol)
   Genes: BC90_RS18520 or BC90_RS01110
   MetaNetX MNXR27650

27. 12-methyl-3-hydroxy-tetra-decanoyl-ACP hydro-lyase, EC 4.2.1.59
   12-methyl-3-hydroxy-tetra-decanoyl-ACP => 12-methyl-trans-tetra-dec-2-enoyl-ACP + Water  (cytosol)
   MetaNetX MNXR27651

28. 12-methyl-trans-tetra-dec-2-enoyl-ACPNAD+ oxidoreductase (A-specific), EC 1.3.1.9
   12-methyl-trans-tetra-dec-2-enoyl-ACP + proton + Nicotinamide adenine dinucleotide - reduced => 12-methyl-tetra-decanoyl-ACP + Nicotinamide adenine dinucleotide  (cytosol)
   Genes: BC90_RS17175
   MetaNetX MNXR27711

29. 12-methyl-tetra-decanoyl-ACPmalonyl-[acyl-carrier-protein] C-acyltransferase (decarboxylating), EC 2.3.1.41
   12-methyl-tetra-decanoyl-ACP + proton + Malonyl-[acyl-carrier protein] => 14-methyl-3-oxo-hexa-decanoyl-ACP + acyl carrier protein + Carbon dioxide  (cytosol)
   Genes: BC90_RS18530 and BC90_RS18510
   MetaNetX MNXR47559

30. 14-methyl-3-oxo-hexa-decanoyl-ACPNADP+ oxidoreductase, EC 1.1.1.100
   14-methyl-3-oxo-hexa-decanoyl-ACP + proton + Nicotinamide adenine dinucleotide phosphate - reduced <=> 14-methyl-3-hydroxy-hexa-decanoyl-ACP + Nicotinamide adenine dinucleotide phosphate  (cytosol)
   Genes: BC90_RS01110 or BC90_RS18520
   MetaNetX MNXR27654

31. 14-methyl-3-hydroxy-hexa-decanoyl-ACP hydro-lyase, EC 4.2.1.59
   14-methyl-3-hydroxy-hexa-decanoyl-ACP => 14-methyl-trans-hexa-dec-2-enoyl-ACP + Water  (cytosol)
   MetaNetX MNXR27655

32. 14-methyl-trans-hexa-dec-2-enoyl-ACPNAD+ oxidoreductase (A-specific), EC 1.3.1.9
   14-methyl-trans-hexa-dec-2-enoyl-ACP + proton + Nicotinamide adenine dinucleotide - reduced => 14-methyl-hexa-decanoyl-ACP + Nicotinamide adenine dinucleotide  (cytosol)
   Genes: BC90_RS17175
   MetaNetX MNXR27712

33. 11-methyl-dodecanoyl-ACPmalonyl-[acyl-carrier-protein] C-acyltransferase (decarboxylating), EC 2.3.1.41
   11-methyl-dodecanoyl-ACP + proton + Malonyl-[acyl-carrier protein] => 13-methyl-3-oxo-tetra-decanoyl-ACP + acyl carrier protein + Carbon dioxide  (cytosol)
   Genes: BC90_RS18530 and BC90_RS18510
   MetaNetX MNXR47565

34. 13-methyl-3-oxo-tetra-decanoyl-ACPNADP+ oxidoreductase, EC 1.1.1.100
   13-methyl-3-oxo-tetra-decanoyl-ACP + proton + Nicotinamide adenine dinucleotide phosphate - reduced <=> 13-methyl-3-hydroxy-tetra-decanoyl-ACP + Nicotinamide adenine dinucleotide phosphate  (cytosol)
   Genes: BC90_RS01110 or BC90_RS18520
   MetaNetX MNXR27675

35. 13-methyl-3-hydroxy-tetra-decanoyl-ACP hydro-lyase, EC 4.2.1.59
   13-methyl-3-hydroxy-tetra-decanoyl-ACP => 13-methyl-trans-tetra-dec-2-enoyl-ACP + Water  (cytosol)
   MetaNetX MNXR27676

36. 13-methyl-trans-tetra-dec-2-enoyl-ACPNAD+ oxidoreductase (A-specific), EC 1.3.1.9
   13-methyl-trans-tetra-dec-2-enoyl-ACP + proton + Nicotinamide adenine dinucleotide - reduced => 13-methyl-tetra-decanoyl-ACP + Nicotinamide adenine dinucleotide  (cytosol)
   Genes: BC90_RS17175
   MetaNetX MNXR27717

37. 13-methyl-tetra-decanoyl-ACPmalonyl-[acyl-carrier-protein] C-acyltransferase (decarboxylating), EC 2.3.1.41
   13-methyl-tetra-decanoyl-ACP + proton + Malonyl-[acyl-carrier protein] => 15-methyl-3-oxo-hexa-decanoyl-ACP + acyl carrier protein + Carbon dioxide  (cytosol)
   Genes: BC90_RS18510 and BC90_RS18530
   MetaNetX MNXR47566

38. 15-methyl-3-oxo-hexa-decanoyl-ACPNADP+ oxidoreductase, EC 1.1.1.100
   15-methyl-3-oxo-hexa-decanoyl-ACP + proton + Nicotinamide adenine dinucleotide phosphate - reduced <=> 15-methyl-3-hydroxy-hexa-decanoyl-ACP + Nicotinamide adenine dinucleotide phosphate  (cytosol)
   Genes: BC90_RS01110 or BC90_RS18520
   MetaNetX MNXR27679

39. 15-methyl-3-hydroxy-hexa-decanoyl-ACP hydro-lyase, EC 4.2.1.59
   15-methyl-3-hydroxy-hexa-decanoyl-ACP => 15-methyl-trans-hexa-dec-2-enoyl-ACP + Water  (cytosol)
   MetaNetX MNXR27680

40. 15-methyl-trans-hexa-dec-2-enoyl-ACPNAD+ oxidoreductase (A-specific), EC 1.3.1.9
   15-methyl-trans-hexa-dec-2-enoyl-ACP + proton + Nicotinamide adenine dinucleotide - reduced => 15-methyl-hexa-decanoyl-ACP + Nicotinamide adenine dinucleotide  (cytosol)
   Genes: BC90_RS17175
   MetaNetX MNXR27718

41. 12-methyl-tridecanoyl-ACPmalonyl-[acyl-carrier-protein] C-acyltransferase (decarboxylating), EC 2.3.1.41
   12-methyl-tridecanoyl-ACP + proton + Malonyl-[acyl-carrier protein] => 14-methyl-3-oxo-pentadecanoyl-ACP + acyl carrier protein + Carbon dioxide  (cytosol)
   Genes: BC90_RS18510 and BC90_RS18530
   MetaNetX MNXR47573

42. 14-methyl-3-oxo-pentadecanoyl-ACPNADP+ oxidoreductase, EC 1.1.1.100
   14-methyl-3-oxo-pentadecanoyl-ACP + proton + Nicotinamide adenine dinucleotide phosphate - reduced <=> 14-methyl-3-hydroxy-pentadecanoyl-ACP + Nicotinamide adenine dinucleotide phosphate  (cytosol)
   Genes: BC90_RS01110 or BC90_RS18520
   MetaNetX MNXR27704

43. 2-methylpropionyl-ACPmalonyl-[acyl-carrier-protein] C-acyltransferase (decarboxylating), EC 2.3.1.41
   2-methylpropionyl-ACP,isobutyryl-ACP + proton + Malonyl-[acyl-carrier protein] => 4-methyl-3-oxo-pentanoyl-ACP + acyl carrier protein + Carbon dioxide  (cytosol)
   Genes: BC90_RS18530 and BC90_RS18510
   MetaNetX MNXR47568

44. 4-methyl-3-oxo-pentanoyl-ACPNADP+ oxidoreductase, EC 1.1.1.100
   4-methyl-3-oxo-pentanoyl-ACP + proton + Nicotinamide adenine dinucleotide phosphate - reduced <=> 4-methyl-3-hydroxy-pentanoyl-ACP + Nicotinamide adenine dinucleotide phosphate  (cytosol)
   Genes: BC90_RS18520 or BC90_RS01110
   MetaNetX MNXR27684

45. 3-methylbutanoyl-ACPmalonyl-[acyl-carrier-protein] C-acyltransferase (decarboxylating), EC 2.3.1.41
   3-methylbutanoyl-ACP,isovaleryl-ACP + proton + Malonyl-[acyl-carrier protein] => 5-methyl-3-oxo-hexanoyl-ACP + acyl carrier protein + Carbon dioxide  (cytosol)
   Genes: BC90_RS18530 and BC90_RS18510
   MetaNetX MNXR47561

46. 5-methyl-3-oxo-hexanoyl-ACPNADP+ oxidoreductase, EC 1.1.1.100
   5-methyl-3-oxo-hexanoyl-ACP + proton + Nicotinamide adenine dinucleotide phosphate - reduced <=> 5-methyl-3-hydroxy-hexanoyl-ACP + Nicotinamide adenine dinucleotide phosphate  (cytosol)
   Genes: BC90_RS18520 or BC90_RS01110
   MetaNetX MNXR27659

47. 5-methyl-3-hydroxy-hexanoyl-ACP hydro-lyase, EC 4.2.1.59
   5-methyl-3-hydroxy-hexanoyl-ACP => 5-methyl-trans-hex-2-enoyl-ACP + Water  (cytosol)
   MetaNetX MNXR27660

48. 5-methyl-trans-hex-2-enoyl-ACPNAD+ oxidoreductase (A-specific), EC 1.3.1.9
   5-methyl-trans-hex-2-enoyl-ACP + proton + Nicotinamide adenine dinucleotide - reduced => 5-methyl-hexanoyl-ACP + Nicotinamide adenine dinucleotide  (cytosol)
   Genes: BC90_RS17175
   MetaNetX MNXR27713

49. 5-methyl-hexanoyl-ACPmalonyl-[acyl-carrier-protein] C-acyltransferase (decarboxylating), EC 2.3.1.41
   5-methyl-hexanoyl-ACP + proton + Malonyl-[acyl-carrier protein] => 7-methyl-3-oxo-octanoyl-ACP + acyl carrier protein + Carbon dioxide  (cytosol)
   Genes: BC90_RS18530 and BC90_RS18510
   MetaNetX MNXR47562

50. 7-methyl-3-oxo-octanoyl-ACPNADP+ oxidoreductase, EC 1.1.1.100
   7-methyl-3-oxo-octanoyl-ACP + proton + Nicotinamide adenine dinucleotide phosphate - reduced <=> 7-methyl-3-hydroxy-octanoyl-ACP + Nicotinamide adenine dinucleotide phosphate  (cytosol)
   Genes: BC90_RS18520 or BC90_RS01110
   MetaNetX MNXR27663

51. 7-methyl-3-hydroxy-octanoyl-ACP hydro-lyase, EC 4.2.1.59
   7-methyl-3-hydroxy-octanoyl-ACP => 7-methyl-trans-oct-2-enoyl-ACP + Water  (cytosol)
   MetaNetX MNXR27664

52. 7-methyl-trans-oct-2-enoyl-ACPNAD+ oxidoreductase (A-specific), EC 1.3.1.9
   7-methyl-trans-oct-2-enoyl-ACP + proton + Nicotinamide adenine dinucleotide - reduced => 7-methyl-octanoyl-ACP + Nicotinamide adenine dinucleotide  (cytosol)
   Genes: BC90_RS17175
   MetaNetX MNXR27714

53. 7-methyl-octanoyl-ACPmalonyl-[acyl-carrier-protein] C-acyltransferase (decarboxylating), EC 2.3.1.41
   7-methyl-octanoyl-ACP + proton + Malonyl-[acyl-carrier protein] => 9-methyl-3-oxo-decanoyl-ACP + acyl carrier protein + Carbon dioxide  (cytosol)
   Genes: BC90_RS18530 and BC90_RS18510
   MetaNetX MNXR47563

54. 9-methyl-3-oxo-decanoyl-ACPNADP+ oxidoreductase, EC 1.1.1.100
   9-methyl-3-oxo-decanoyl-ACP + proton + Nicotinamide adenine dinucleotide phosphate - reduced <=> 9-methyl-3-hydroxy-decanoyl-ACP + Nicotinamide adenine dinucleotide phosphate  (cytosol)
   Genes: BC90_RS18520 or BC90_RS01110
   MetaNetX MNXR27667

55. 9-methyl-3-hydroxy-decanoyl-ACP hydro-lyase, EC 4.2.1.59
   9-methyl-3-hydroxy-decanoyl-ACP => 9-methyl-trans-dec-2-enoyl-ACP + Water  (cytosol)
   MetaNetX MNXR27668

56. 9-methyl-trans-dec-2-enoyl-ACPNAD+ oxidoreductase (A-specific), EC 1.3.1.9
   9-methyl-trans-dec-2-enoyl-ACP + proton + Nicotinamide adenine dinucleotide - reduced => 9-methyl-decanoyl-ACP + Nicotinamide adenine dinucleotide  (cytosol)
   Genes: BC90_RS17175
   MetaNetX MNXR27715

57. 9-methyl-decanoyl-ACPmalonyl-[acyl-carrier-protein] C-acyltransferase (decarboxylating), EC 2.3.1.41
   9-methyl-decanoyl-ACP + proton + Malonyl-[acyl-carrier protein] => 11-methyl-3-oxo-dodecanoyl-ACP + acyl carrier protein + Carbon dioxide  (cytosol)
   Genes: BC90_RS18510 and BC90_RS18530
   MetaNetX MNXR47564

58. 11-methyl-3-oxo-dodecanoyl-ACPNADP+ oxidoreductase, EC 1.1.1.100
   11-methyl-3-oxo-dodecanoyl-ACP + proton + Nicotinamide adenine dinucleotide phosphate - reduced <=> 11-methyl-3-hydroxy-dodecanoyl-ACP + Nicotinamide adenine dinucleotide phosphate  (cytosol)
   Genes: BC90_RS01110 or BC90_RS18520
   MetaNetX MNXR27671

59. 11-methyl-3-hydroxy-dodecanoyl-ACP hydro-lyase, EC 4.2.1.59
   11-methyl-3-hydroxy-dodecanoyl-ACP => 11-methyl-trans-dodec-2-enoyl-ACP + Water  (cytosol)
   MetaNetX MNXR27672

60. 11-methyl-trans-dodec-2-enoyl-ACPNAD+ oxidoreductase (A-specific), EC 1.3.1.9
   11-methyl-trans-dodec-2-enoyl-ACP + proton + Nicotinamide adenine dinucleotide - reduced => 11-methyl-dodecanoyl-ACP + Nicotinamide adenine dinucleotide  (cytosol)
   Genes: BC90_RS17175
   MetaNetX MNXR27716

61. 4-methyl-3-oxo-hexanoyl-ACPmalonyl-[acyl-carrier-protein] C-acyltransferase (decarboxylating), EC 2.3.1.41
   2-methylbutanoyl-ACP,2-methylbutyryl-ACP + proton + Malonyl-[acyl-carrier protein] => 4-methyl-3-oxo-hexanoyl-ACP + acyl carrier protein + Carbon dioxide  (cytosol)
   Genes: BC90_RS18510 and BC90_RS18530
   MetaNetX MNXR47554

62. 4-methyl-3-oxo-hexanoyl-ACPNADP+ oxidoreductase, EC 1.1.1.100
   4-methyl-3-oxo-hexanoyl-ACP + proton + Nicotinamide adenine dinucleotide phosphate - reduced <=> 4-methyl-3-hydroxy-hexanoyl-ACP + Nicotinamide adenine dinucleotide phosphate  (cytosol)
   Genes: BC90_RS01110 or BC90_RS18520
   MetaNetX MNXR27634

63. 4-methyl-3-hydroxy-hexanoyl-ACP hydro-lyase, EC 4.2.1.59
   4-methyl-3-hydroxy-hexanoyl-ACP => 4-methyl-trans-hex-2-enoyl-ACP + Water  (cytosol)
   MetaNetX MNXR27635

64. 4-methyl-trans-hex-2-enoyl-ACPNAD+ oxidoreductase (A-specific), EC 1.3.1.9
   4-methyl-trans-hex-2-enoyl-ACP + proton + Nicotinamide adenine dinucleotide - reduced => 4-methyl-hexanoyl-ACP + Nicotinamide adenine dinucleotide  (cytosol)
   Genes: BC90_RS17175
   MetaNetX MNXR27707

65. 4-methyl-hexanoyl-ACPmalonyl-[acyl-carrier-protein] C-acyltransferase (decarboxylating), EC 2.3.1.41
   4-methyl-hexanoyl-ACP + proton + Malonyl-[acyl-carrier protein] => 6-methyl-3-oxo-octanoyl-ACP + acyl carrier protein + Carbon dioxide  (cytosol)
   Genes: BC90_RS18510 and BC90_RS18530
   MetaNetX MNXR47555

66. 6-methyl-3-oxo-octanoyl-ACPNADP+ oxidoreductase, EC 1.1.1.100
   6-methyl-3-oxo-octanoyl-ACP + proton + Nicotinamide adenine dinucleotide phosphate - reduced <=> 6-methyl-3-hydroxy-octanoyl-ACP + Nicotinamide adenine dinucleotide phosphate  (cytosol)
   Genes: BC90_RS01110 or BC90_RS18520
   MetaNetX MNXR27638

67. 6-methyl-3-hydroxy-octanoyl-ACP hydro-lyase, EC 4.2.1.59
   6-methyl-3-hydroxy-octanoyl-ACP => 6-methyl-trans-oct-2-enoyl-ACP + Water  (cytosol)
   MetaNetX MNXR27639

68. 6-methyl-trans-oct-2-enoyl-ACPNAD+ oxidoreductase (A-specific), EC 1.3.1.9
   6-methyl-trans-oct-2-enoyl-ACP + proton + Nicotinamide adenine dinucleotide - reduced => 6-methyl-octanoyl-ACP + Nicotinamide adenine dinucleotide  (cytosol)
   Genes: BC90_RS17175
   MetaNetX MNXR27708

69. 6-methyl-octanoyl-ACPmalonyl-[acyl-carrier-protein] C-acyltransferase (decarboxylating), EC 2.3.1.41
   6-methyl-octanoyl-ACP + proton + Malonyl-[acyl-carrier protein] => 8-methyl-3-oxo-decanoyl-ACP + acyl carrier protein + Carbon dioxide  (cytosol)
   Genes: BC90_RS18530 and BC90_RS18510
   MetaNetX MNXR47556

70. 8-methyl-3-oxo-decanoyl-ACPNADP+ oxidoreductase, EC 1.1.1.100
   8-methyl-3-oxo-decanoyl-ACP + proton + Nicotinamide adenine dinucleotide phosphate - reduced <=> 8-methyl-3-hydroxy-decanoyl-ACP + Nicotinamide adenine dinucleotide phosphate  (cytosol)
   Genes: BC90_RS01110 or BC90_RS18520
   MetaNetX MNXR27642

71. 8-methyl-3-hydroxy-decanoyl-ACP hydro-lyase, EC 4.2.1.59
   8-methyl-3-hydroxy-decanoyl-ACP => 8-methyl-trans-dec-2-enoyl-ACP + Water  (cytosol)
   MetaNetX MNXR27643

72. 8-methyl-trans-dec-2-enoyl-ACPNAD+ oxidoreductase (A-specific), EC 1.3.1.9
   8-methyl-trans-dec-2-enoyl-ACP + proton + Nicotinamide adenine dinucleotide - reduced => 8-methyl-decanoyl-ACP + Nicotinamide adenine dinucleotide  (cytosol)
   Genes: BC90_RS17175
   MetaNetX MNXR27709

73. 8-methyl-decanoyl-ACPmalonyl-[acyl-carrier-protein] C-acyltransferase (decarboxylating), EC 2.3.1.41
   8-methyl-decanoyl-ACP + proton + Malonyl-[acyl-carrier protein] => 10-methyl-3-oxo-dodecanoyl-ACP + acyl carrier protein + Carbon dioxide  (cytosol)
   Genes: BC90_RS18510 and BC90_RS18530
   MetaNetX MNXR47557

74. 10-methyl-3-oxo-dodecanoyl-ACPNADP+ oxidoreductase, EC 1.1.1.100
   10-methyl-3-oxo-dodecanoyl-ACP + proton + Nicotinamide adenine dinucleotide phosphate - reduced <=> 10-methyl-3-hydroxy-dodecanoyl-ACP + Nicotinamide adenine dinucleotide phosphate  (cytosol)
   Genes: BC90_RS18520 or BC90_RS01110
   MetaNetX MNXR27646

75. 10-methyl-3-hydroxy-dodecanoyl-ACP hydro-lyase, EC 4.2.1.59
   10-methyl-3-hydroxy-dodecanoyl-ACP => 10-methyl-trans-dodec-2-enoyl-ACP + Water  (cytosol)
   MetaNetX MNXR27647

76. 10-methyl-trans-dodec-2-enoyl-ACPNAD+ oxidoreductase (A-specific), EC 1.3.1.9
   10-methyl-trans-dodec-2-enoyl-ACP + proton + Nicotinamide adenine dinucleotide - reduced => 10-methyl-dodecanoyl-ACP + Nicotinamide adenine dinucleotide  (cytosol)
   Genes: BC90_RS17175
   MetaNetX MNXR27710

77. 4-methyl-pentanoyl-ACPmalonyl-[acyl-carrier-protein] C-acyltransferase (decarboxylating), EC 2.3.1.41
   4-methyl-pentanoyl-ACP + proton + Malonyl-[acyl-carrier protein] => 6-methyl-3-oxo-heptanoyl-ACP + acyl carrier protein + Carbon dioxide  (cytosol)
   Genes: BC90_RS18530 and BC90_RS18510
   MetaNetX MNXR47569

78. 6-methyl-3-oxo-heptanoyl-ACPNADP+ oxidoreductase, EC 1.1.1.100
   6-methyl-3-oxo-heptanoyl-ACP + proton + Nicotinamide adenine dinucleotide phosphate - reduced <=> 6-methyl-3-hydroxy-heptanoyl-ACP + Nicotinamide adenine dinucleotide phosphate  (cytosol)
   Genes: BC90_RS18520 or BC90_RS01110
   MetaNetX MNXR27688

79. 3-oxoacyl-[acyl-carrier-protein] synthase (n-C6:0), EC 2.3.1.41
   Butyryl-ACP (n-C4:0ACP) + proton + Malonyl-[acyl-carrier protein] => 3-Oxohexanoyl-[acyl-carrier protein] + acyl carrier protein + Carbon dioxide  (cytosol)
   Genes: (BC90_RS18510 and BC90_RS18530) or BC90_RS11310
   MetaNetX MNXR81385

80. 3-oxoacyl-[acyl-carrier-protein] reductase (n-C6:0), EC 1.1.1.100
   3-Oxohexanoyl-[acyl-carrier protein] + proton + Nicotinamide adenine dinucleotide phosphate - reduced <=> (R)-3-Hydroxyhexanoyl-[acyl-carrier protein] + Nicotinamide adenine dinucleotide phosphate  (cytosol)
   Genes: BC90_RS01110 or BC90_RS18520
   MetaNetX MNXR68190

81. 3-hydroxyacyl-[acyl-carrier-protein] dehydratase (n-C6:0), EC 4.2.1.59
   (R)-3-Hydroxyhexanoyl-[acyl-carrier protein] => Water + trans-Hex-2-enoyl-[acyl-carrier protein]  (cytosol)
   MetaNetX MNXR68177

82. enoyl-[acyl-carrier-protein] reductase (NADH) (n-C6:0), EC 1.3.1.9
   proton + Nicotinamide adenine dinucleotide - reduced + trans-Hex-2-enoyl-[acyl-carrier protein] => Hexanoyl-ACP (n-C6:0ACP) + Nicotinamide adenine dinucleotide  (cytosol)
   Genes: BC90_RS17175
   MetaNetX MNXR68780

83. 3-oxoacyl-[acyl-carrier-protein] synthase (n-C8:0), EC 2.3.1.41
   proton + Hexanoyl-ACP (n-C6:0ACP) + Malonyl-[acyl-carrier protein] => 3-Oxooctanoyl-[acyl-carrier protein] + acyl carrier protein + Carbon dioxide  (cytosol)
   Genes: (BC90_RS18510 and BC90_RS18530) or BC90_RS11310
   MetaNetX MNXR81386

84. 3-oxoacyl-[acyl-carrier-protein] reductase (n-C8:0), EC 1.1.1.100
   3-Oxooctanoyl-[acyl-carrier protein] + proton + Nicotinamide adenine dinucleotide phosphate - reduced <=> (R)-3-Hydroxyoctanoyl-[acyl-carrier protein] + Nicotinamide adenine dinucleotide phosphate  (cytosol)
   Genes: BC90_RS01110 or BC90_RS18520
   MetaNetX MNXR68191

85. 3-hydroxyacyl-[acyl-carrier-protein] dehydratase (n-C8:0), EC 4.2.1.59
   (R)-3-Hydroxyoctanoyl-[acyl-carrier protein] => Water + trans-Oct-2-enoyl-[acyl-carrier protein]  (cytosol)
   MetaNetX MNXR68178

86. enoyl-[acyl-carrier-protein] reductase (NADH) (n-C8:0), EC 1.3.1.9
   proton + Nicotinamide adenine dinucleotide - reduced + trans-Oct-2-enoyl-[acyl-carrier protein] => Nicotinamide adenine dinucleotide + Octanoyl-ACP (n-C8:0ACP)  (cytosol)
   Genes: BC90_RS17175
   MetaNetX MNXR68782

87. 6-methyl-heptanoyl-ACPmalonyl-[acyl-carrier-protein] C-acyltransferase (decarboxylating), EC 2.3.1.41
   6-methyl-heptanoyl-ACP + proton + Malonyl-[acyl-carrier protein] => 8-methyl-3-oxo-nonanoyl-ACP + acyl carrier protein + Carbon dioxide  (cytosol)
   Genes: BC90_RS18530 and BC90_RS18510
   MetaNetX MNXR47570

88. 8-methyl-3-oxo-nonanoyl-ACPNADP+ oxidoreductase, EC 1.1.1.100
   8-methyl-3-oxo-nonanoyl-ACP + proton + Nicotinamide adenine dinucleotide phosphate - reduced <=> 8-methyl-3-hydroxy-nonanoyl-ACP + Nicotinamide adenine dinucleotide phosphate  (cytosol)
   Genes: BC90_RS18520 or BC90_RS01110
   MetaNetX MNXR27692

89. 8-methyl-nonanoyl-ACPmalonyl-[acyl-carrier-protein] C-acyltransferase (decarboxylating), EC 2.3.1.41
   8-methyl-nonanoyl-ACP + proton + Malonyl-[acyl-carrier protein] => 10-methyl-3-oxo-undecanoyl-ACP + acyl carrier protein + Carbon dioxide  (cytosol)
   Genes: BC90_RS18510 and BC90_RS18530
   MetaNetX MNXR47571

90. 10-methyl-3-oxo-undecanoyl-ACPNADP+ oxidoreductase, EC 1.1.1.100
   10-methyl-3-oxo-undecanoyl-ACP + proton + Nicotinamide adenine dinucleotide phosphate - reduced <=> 10-methyl-3-hydroxy-undecanoyl-ACP + Nicotinamide adenine dinucleotide phosphate  (cytosol)
   Genes: BC90_RS18520 or BC90_RS01110
   MetaNetX MNXR27696

91. beta-ketoacyl-ACP synthase, EC 2.3.1.41
   Acetyl-ACP + proton + Malonyl-[acyl-carrier protein] => acyl carrier protein + Acetoacetyl-ACP + Carbon dioxide  (cytosol)
   Genes: (BC90_RS18510 and BC90_RS18530) or BC90_RS11310
   MetaNetX MNXR83172

92. 3-oxoacyl-[acyl-carrier-protein] reductase (n-C4:0), EC 1.1.1.100
   Acetoacetyl-ACP + proton + Nicotinamide adenine dinucleotide phosphate - reduced <=> (3R)-3-Hydroxyacyl-[acyl-carrier protein] + Nicotinamide adenine dinucleotide phosphate  (cytosol)
   Genes: BC90_RS01110 or BC90_RS18520
   MetaNetX MNXR74285

93. 3-hydroxyacyl-[acyl-carrier-protein] dehydratase (n-C4:0), EC 4.2.1.59
   (3R)-3-Hydroxyacyl-[acyl-carrier protein] => But-2-enoyl-[acyl-carrier protein] + Water  (cytosol)
   MetaNetX MNXR71008

94. enoyl-[acyl-carrier-protein] reductase (NADH) (n-C4:0), EC 1.3.1.9
   But-2-enoyl-[acyl-carrier protein] + proton + Nicotinamide adenine dinucleotide - reduced => Butyryl-ACP (n-C4:0ACP) + Nicotinamide adenine dinucleotide  (cytosol)
   Genes: BC90_RS17175

95. 12-methyl-trans-tridec-2-enoyl-ACPNAD+ oxidoreductase (A-specific), EC 1.3.1.9
   12-methyl-trans-tridec-2-enoyl-ACP + proton + Nicotinamide adenine dinucleotide - reduced => 12-methyl-tridecanoyl-ACP + Nicotinamide adenine dinucleotide  (cytosol)
   Genes: BC90_RS17175
   MetaNetX MNXR27723

96. 14-methyl-trans-pentadec-2-enoyl-ACPNAD+ oxidoreductase (A-specific), EC 1.3.1.9
   14-methyl-trans-pentadec-2-enoyl-ACP + proton + Nicotinamide adenine dinucleotide - reduced => 14-methyl-pentadecanoyl-ACP + Nicotinamide adenine dinucleotide  (cytosol)
   Genes: BC90_RS17175
   MetaNetX MNXR27724

97. 4-methyl-trans-pent-2-enoyl-ACPNAD+ oxidoreductase (A-specific), EC 1.3.1.9
   4-methyl-trans-pent-2-enoyl-ACP + proton + Nicotinamide adenine dinucleotide - reduced => 4-methyl-pentanoyl-ACP + Nicotinamide adenine dinucleotide  (cytosol)
   Genes: BC90_RS17175
   MetaNetX MNXR27719

98. 6-methyl-trans-hept-2-enoyl-ACPNAD+ oxidoreductase (A-specific), EC 1.3.1.9
   6-methyl-trans-hept-2-enoyl-ACP + proton + Nicotinamide adenine dinucleotide - reduced => 6-methyl-heptanoyl-ACP + Nicotinamide adenine dinucleotide  (cytosol)
   Genes: BC90_RS17175
   MetaNetX MNXR27720

99. 8-methyl-trans-non-2-enoyl-ACPNAD+ oxidoreductase (A-specific), EC 1.3.1.9
   8-methyl-trans-non-2-enoyl-ACP + proton + Nicotinamide adenine dinucleotide - reduced => 8-methyl-nonanoyl-ACP + Nicotinamide adenine dinucleotide  (cytosol)
   Genes: BC90_RS17175
   MetaNetX MNXR27721

100. 3-hydroxyacyl-CoA dehydratase (3-hydroxyisobutyryl-CoA), EC 4.2.1.17
   2-Methylprop-2-enoyl-CoA + Water => (S)-3-Hydroxyisobutyryl-CoA  (cytosol)
   Genes: BC90_RS05020 or BC90_RS11140
   MetaNetX MNXR32870

101. 3-hydroxyacyl-CoA ((R)-3-hydroxybutanoyl-CoA), EC 4.2.1.55
   (R)-3-hydroxybutanoyl-CoA(4-) <=> crotonoyl-CoA(4-) + Water  (cytosol)
   Genes: BC90_RS01120
   MetaNetX MNXR154

102. 3-hydroxyacyl-CoA dehydratase (3-hydroxybutanoyl-CoA), EC 4.2.1.17
   (S)-3-hydroxybutanoyl-CoA(4-) <=> crotonoyl-CoA(4-) + Water  (cytosol)
   Genes: BC90_RS05020 or BC90_RS11140
   MetaNetX MNXR1863

103. 2-Methylprop-2-enoyl-CoA (2-Methylbut-2-enoyl-CoA), EC 4.2.1.17
   2-methylcrotonoyl-CoA(4-) + Water <=> (2S,3S)-3-hydroxy-2-methylbutanoyl-CoA(4-)  (cytosol)
   Genes: BC90_RS11140 or BC90_RS05020
   MetaNetX MNXR1873

104. 3-hydroxyacyl-CoA dehydrogenase (2-Methylacetoacetyl-CoA), EC 1.1.1.35
   (2S,3S)-3-hydroxy-2-methylbutanoyl-CoA(4-) + Nicotinamide adenine dinucleotide <=> 2-methylacetoacetyl-CoA(4-) + proton + Nicotinamide adenine dinucleotide - reduced  (cytosol)
   Genes: (unknown gene and (BC90_RS05020 or BC90_RS11140)) or (BC90_RS05020 or BC90_RS11140)
   MetaNetX MNXR2909

105. Fatty-Acid- Coenzyme A Ligase (Tetradecanoate), EC 6.2.1.3
   ATP + Coenzyme A + tetradecanoate (n-C14:0) => AMP + Diphosphate + Tetradecanoyl-CoA (n-C14:0CoA)  (cytosol)
   Genes: WP_001295492.1 or BC90_RS14970

106. C160 Fatty Acid Activation, EC 6.2.1.3
   ATP + Coenzyme A + Hexadecanoate (n-C16:0) => AMP + Palmitoyl-CoA (n-C16:0CoA) + Diphosphate  (cytosol)
   Genes: BC90_RS14970 or WP_001295492.1

107. Fatty-Acid- Coenzyme A Ligase (Hexadecenoate)
   ATP + Coenzyme A + Hexadecenoate (n-C16:1) <=> AMP + Hexadecenoyl-CoA (n-C16:1CoA) + Diphosphate  (cytosol)
   Genes: WP_001295492.1 or BC90_RS14970
   MetaNetX MNXR99156

108. C180 Fatty Acid Activation, EC 6.2.1.3
   ATP + Coenzyme A + octadecanoate (n-C18:0) => AMP + Diphosphate + Stearoyl-CoA (n-C18:0CoA)  (cytosol)
   Genes: WP_001295492.1 or BC90_RS14970

109. C181 Fatty Acid Activation, EC 6.2.1.3
   ATP + Coenzyme A + octadecenoate (n-C18:1) => AMP + Octadecenoyl-CoA (n-C18:1CoA) + Diphosphate  (cytosol)
   Genes: WP_001295492.1 or BC90_RS14970

110. fatty-acid--CoA ligase (ANTEISO15), EC 6.2.1.3
   ATP + Coenzyme A + Fatty acid (Anteiso-C15:0) <=> fa4coa,Anteiso-C15:0 CoA Anteisopentadecanoyl-CoA + AMP + Diphosphate  (cytosol)
   Genes: BC90_RS14970 or WP_001295492.1
   MetaNetX MNXR27602

111. fatty-acid--CoA ligase (ANTEISO17), EC 6.2.1.3
   ATP + Coenzyme A + Fatty acid (Anteiso-C17:0) <=> fa12coa,Anteiso-C17:0 CoA Anteisoheptadecanoyl-CoA + AMP + Diphosphate  (cytosol)
   Genes: BC90_RS14970 or WP_001295492.1
   MetaNetX MNXR27605

112. fatty-acid--CoA ligase (ISO14), EC 6.2.1.3
   ATP + Coenzyme A + Fatty acid (Iso-C14:0) <=> AMP + fa1coa,Iso-C14:0 CoA Isotetradecanoyl-CoA + Diphosphate  (cytosol)
   Genes: WP_001295492.1 or BC90_RS14970
   MetaNetX MNXR27601

113. fatty-acid--CoA ligase (ISO15), EC 6.2.1.3
   ATP + Coenzyme A + Fatty acid (Iso-C15:0) <=> AMP + fa3coa,Iso-C15:0 CoA Isopentadecanoyl-CoA + Diphosphate  (cytosol)
   Genes: WP_001295492.1 or BC90_RS14970
   MetaNetX MNXR27603

114. fatty-acid--CoA ligase (ISO16), EC 6.2.1.3
   ATP + Coenzyme A + Fatty acid (iso-C16:0) <=> AMP + fa6coa,Iso-C16:0 CoA Isohexadecanoyl-CoA + Diphosphate  (cytosol)
   Genes: WP_001295492.1 or BC90_RS14970
   MetaNetX MNXR27604

115. fatty-acid--CoA ligase (ISO17), EC 6.2.1.3
   ATP + Coenzyme A + Fatty acid (Iso-C17:0) <=> AMP + fa11coa, Iso-C17:0 CoA Isoheptadecanoyl-CoA + Diphosphate  (cytosol)
   Genes: BC90_RS14970 or WP_001295492.1
   MetaNetX MNXR27606

116. 3-hydroxyacyl-CoA dehydrogenase (acetoacetyl-CoA), EC 1.1.1.35
   Acetoacetyl-CoA + proton + Nicotinamide adenine dinucleotide - reduced <=> (S)-3-hydroxybutanoyl-CoA(4-) + Nicotinamide adenine dinucleotide  (cytosol)
   Genes: ((BC90_RS05020 or BC90_RS11140) and unknown gene) or (BC90_RS05020 or BC90_RS11140)
   MetaNetX MNXR2899

117. 3-hydroxyacyl-CoA dehydrogenase (3-oxohexanoyl-CoA), EC 1.1.1.35
   3-Oxohexanoyl-CoA + proton + Nicotinamide adenine dinucleotide - reduced <=> (S)-3-Hydroxyhexanoyl-CoA + Nicotinamide adenine dinucleotide  (cytosol)
   Genes: ((BC90_RS11140 or BC90_RS05020) and unknown gene) or (BC90_RS11140 or BC90_RS05020)
   MetaNetX MNXR2901

118. 3-hydroxyacyl-CoA dehydrogenase (3-oxooctanoyl-CoA), EC 1.1.1.35
   3-Oxooctanoyl-CoA + proton + Nicotinamide adenine dinucleotide - reduced <=> (S)-3-Hydroxyoctanoyl-CoA + Nicotinamide adenine dinucleotide  (cytosol)
   Genes: (unknown gene and (BC90_RS11140 or BC90_RS05020)) or (BC90_RS11140 or BC90_RS05020)
   MetaNetX MNXR2902

119. 3-hydroxyacyl-CoA dehydratase (3-hydroxyoctanoyl-CoA), EC 4.2.1.17
   (S)-3-Hydroxyoctanoyl-CoA <=> Water + trans-Oct-2-enoyl-CoA  (cytosol)
   Genes: BC90_RS05020 or BC90_RS11140
   MetaNetX MNXR1867

120. 3-hydroxyacyl-CoA dehydrogenase (3-oxodecanoyl-CoA), EC 1.1.1.35
   3-Oxodecanoyl-CoA + proton + Nicotinamide adenine dinucleotide - reduced <=> (S)-3-Hydroxydecanoyl-CoA + Nicotinamide adenine dinucleotide  (cytosol)
   Genes: ((BC90_RS11140 or BC90_RS05020) and unknown gene) or (BC90_RS11140 or BC90_RS05020)
   MetaNetX MNXR2903

121. 3-hydroxyacyl-CoA dehydratase (3-hydroxydecanoyl-CoA), EC 4.2.1.17
   (S)-3-Hydroxydecanoyl-CoA <=> trans-Dec-2-enoyl-CoA + Water  (cytosol)
   Genes: BC90_RS11140 or BC90_RS05020
   MetaNetX MNXR1868

122. 3-hydroxyacyl-CoA dehydrogenase (3-oxododecanoyl-CoA), EC 1.1.1.35
   3-Oxododecanoyl-CoA + proton + Nicotinamide adenine dinucleotide - reduced <=> (S)-3-Hydroxydodecanoyl-CoA + Nicotinamide adenine dinucleotide  (cytosol)
   Genes: (unknown gene and (BC90_RS11140 or BC90_RS05020)) or (BC90_RS05020 or BC90_RS11140)
   MetaNetX MNXR2904

123. 3-hydroxyacyl-CoA dehydratase (3-hydroxydodecanoyl-CoA), EC 4.2.1.17
   (S)-3-Hydroxydodecanoyl-CoA <=> trans-Dodec-2-enoyl-CoA + Water  (cytosol)
   Genes: BC90_RS05020 or BC90_RS11140
   MetaNetX MNXR1869

124. 3-hydroxyacyl-CoA dehydrogenase (3-oxotetradecanoyl-CoA), EC 1.1.1.35
   3-Oxotetradecanoyl-CoA + proton + Nicotinamide adenine dinucleotide - reduced <=> (S)-3-Hydroxytetradecanoyl-CoA + Nicotinamide adenine dinucleotide  (cytosol)
   Genes: (unknown gene and (BC90_RS05020 or BC90_RS11140)) or (BC90_RS05020 or BC90_RS11140)
   MetaNetX MNXR2905

125. 3-hydroxyacyl-CoA dehydratase (3-hydroxytetradecanoyl-CoA), EC 4.2.1.17
   (S)-3-Hydroxytetradecanoyl-CoA <=> Water + trans-Tetradec-2-enoyl-CoA  (cytosol)
   Genes: BC90_RS05020 or BC90_RS11140
   MetaNetX MNXR1870

126. 3-hydroxyacyl-CoA dehydrogenase (3-oxohexadecanoyl-CoA), EC 1.1.1.35
   3-oxopalmitoyl-CoA(4-) + proton + Nicotinamide adenine dinucleotide - reduced <=> (S)-3-Hydroxyhexadecanoyl-CoA + Nicotinamide adenine dinucleotide  (cytosol)
   Genes: ((BC90_RS11140 or BC90_RS05020) and unknown gene) or (BC90_RS05020 or BC90_RS11140)
   MetaNetX MNXR2906

127. 3-hydroxyacyl-CoA dehydratase (3-hydroxyhexadecanoyl-CoA), EC 4.2.1.17
   (S)-3-Hydroxyhexadecanoyl-CoA <=> Water + trans-Hexadec-2-enoyl-CoA  (cytosol)
   Genes: BC90_RS11140 or BC90_RS05020
   MetaNetX MNXR1871

128. 3-hydroxyadipyl-CoA dehydrogenase (NADH), EC 1.1.1.35
   (3S)-3-Hydroxyadipyl-CoA + Nicotinamide adenine dinucleotide => proton + Nicotinamide adenine dinucleotide - reduced + 3-Oxoadipyl-CoA  (cytosol)
   Genes: (unknown gene and (BC90_RS11140 or BC90_RS05020)) or (BC90_RS11140 or BC90_RS05020)
   MetaNetX MNXR60328

129. Palmitoyl Coenzyme A Hydrolase
   docosanoylcoa + Water <=> Coenzyme A + Behenic acid + proton  (cytosol)
   Genes: BC90_RS23075 or BC90_RS12305
   MetaNetX MNXR103463

130. Palmitoyl Coenzyme A Hydrolase, EC 3.1.2.2
   Water + tetracosanoyl-CoA (n-C24:0CoA) <=> Coenzyme A + proton + lignocerate  (cytosol)
   Genes: BC90_RS23075 or BC90_RS12305

131. RE3237
   Water + nervonyl coenzyme A <=> Coenzyme A + proton + nervonate  (cytosol)
   Genes: BC90_RS12305 or BC90_RS23075
   MetaNetX MNXR103843

132. RE3238
   11-cis-eicosenoyl-CoA + Water <=> Eicosenoic acid + Coenzyme A + proton  (cytosol)
   Genes: BC90_RS12305 or BC90_RS23075
   MetaNetX MNXR103844

133. RE3239
   cis-13-docosenoyl-CoA + Water <=> Coenzyme A + docosenoic acid (C22:1) + proton  (cytosol)
   Genes: BC90_RS12305 or BC90_RS23075
   MetaNetX MNXR103845

Subsystem: Fatty acid synthesis